AGORA2 Campylobacter coli 2553: Pyruvate metabolism
Organism: Campylobacter coli 2553
16 reactions and 18 genes.

reaction | equation | compartment | EC | gene rule | PMID
AACGLYDH: aldehyde dehydrogenase (aminoacetaldehyde, nad[c]) | Aminoacetaldehyde + Water + Nicotinamide adenine dinucleotide ⇌ Glycine + 2 proton + Nicotinamide adenine dinucleotide - reduced | cytosol | 1.2.1.3 | WP_002790379.1 | -
ACCOACL: Acetyl-CoA:carbon-dioxide ligase (ADP-forming) | Acetyl-CoA + Carboxybiotin-carboxyl-carrier protein → Holocarboxylase (biotin covalent bound to Lys residue of apoC) + Malonyl-CoA | cytosol | 6.4.1.2 | CCO106_RS02190 and CCO106_RS02805 | -
ACKr: acetate kinase | Acetate + ATP ⇌ Acetyl phosphate + ADP | cytosol | 2.7.2.1 | FOC43_RS04170 or CCO106_RS07165 | -
PTAr: phosphotransacetylase | Acetyl-CoA + hydrogenphosphate ⇌ Acetyl phosphate + Coenzyme A | cytosol | 2.3.1.8 | WP_002789906.1 or CCO106_RS07170 | -
ACTNR: (R)-Acetoin racemase | (R)-Acetoin ⇌ (S)-Acetoin | cytosol | - | CCO106_RS03135 or rpe | -
AHGDH: (S)-alpha-hydroxyglutarate dehydrogenase | Nicotinamide adenine dinucleotide + (S)-2-Hydroxyglutarate ⇌ 2-Oxoglutarate + proton + Nicotinamide adenine dinucleotide - reduced | cytosol | - | serA | -
ALCD19: alcohol dehydrogenase (glycerol) | D-Glyceraldehyde + proton + Nicotinamide adenine dinucleotide - reduced ⇌ Glycerol + Nicotinamide adenine dinucleotide | cytosol | 1.1.1.1 | WP_002789702.1 or CCO106_RS03715 | -
LCADi: Lactaldehyde Dehydrogenase | Water + (S)-lactaldehyde + Nicotinamide adenine dinucleotide → 2 proton + L-lactate + Nicotinamide adenine dinucleotide - reduced | cytosol | 1.2.1.22 | CCO106_RS03960 | -
L_LACD: L-Lactate dehydrogenase, irreversible | 2 Ferricytochrome c + L-lactate → 2 Ferrocytochrome C + 2 proton + Pyruvate | cytosol | - | CCO106_RS06015 | -
ACHBS: 2-aceto-2-hydroxybutanoate synthase | 2-Oxobutanoate + proton + Pyruvate → (S)-2-Aceto-2-hydroxybutanoate + Carbon dioxide | cytosol | 2.2.1.6 | FOC43_RS01170 | -
LDH_D: D-Lactate Dehydrogenase | D-lactate + Nicotinamide adenine dinucleotide ⇌ proton + Nicotinamide adenine dinucleotide - reduced + Pyruvate | cytosol | 1.1.1.28 | - | -
POR4: Pyruvate-flavodoxin oxidoreductase (EC 1.2.7.-) | Acetyl-CoA + Carbon dioxide + Reduced ferredoxin ⇌ Coenzyme A + Oxidized ferredoxin + proton + Pyruvate | cytosol | 1.2.7.1 | CCO106_RS04670 | -
L_LACD2: L-Lactate dehydrogenase (ubiquinone) | L-lactate + Ubiquinone-8 → Pyruvate + Ubiquinol-8 | cytosol | 1.1.2.3 | CCO106_RS06015 | -
L_LACD3: L-Lactate dehydrogenase (menaquinone) | L-lactate + Menaquinone 8 → Menaquinol 8 + Pyruvate | cytosol | 1.1.2.3 | CCO106_RS06015 | -
ME2: Malic Enzyme (NADP) | L-malate + Nicotinamide adenine dinucleotide phosphate → Carbon dioxide + Nicotinamide adenine dinucleotide phosphate - reduced + Pyruvate | cytosol | 1.1.1.40 | CCO106_RS07740 | -
PPC: phosphoenolpyruvate carboxylase | Carbon dioxide + Water + Phosphoenolpyruvate → proton + Oxaloacetate + hydrogenphosphate | cytosol | 4.1.1.31 | CCO106_RS09445 | -

Genes: WP_002790379.1, CCO106_RS02190, CCO106_RS02805, FOC43_RS01170, FOC43_RS04170, CCO106_RS07165, CCO106_RS03135, rpe, serA, WP_002789702.1, CCO106_RS03715, CCO106_RS03960, CCO106_RS06015, CCO106_RS07740, CCO106_RS04670, CCO106_RS09445, WP_002789906.1, CCO106_RS07170